Core_model_1_0_0_alpha (Subasree514/Flux_Simulations): aspartatedegradationII, glutamatedegradationII, TCAcyclevariationIV
Organism: an organism or community that the file does not name
4 reactions.

reaction | equation | compartment | EC | gene rule | PMID
ASPAMINOTRANS-RXN:Aspartate aminotransferase | 2-KETOGLUTARATE + L-ASPARTATE ⇌ L-Glutamate + OXALACETIC_ACID | cytoplasm | 2.6.1.1 | - | -
ASPAMINOTRANS-RXN:Aspartate aminotransferase | L-ASPARTATE + 2-KETOGLUTARATE ⇌ L-Glutamate + OXALACETIC_ACID | mitochondrion | 2.6.1.1 | - | -
ASPAMINOTRANS-RXN:Aspartate aminotransferase | L-ASPARTATE + 2-KETOGLUTARATE ⇌ OXALACETIC_ACID + L-Glutamate | plastid | 2.6.1.1 | - | -
ASPAMINOTRANS-RXN:Aspartate aminotransferase | L-ASPARTATE + 2-KETOGLUTARATE ⇌ OXALACETIC_ACID + L-Glutamate | peroxisome | 2.6.1.1 | - | -